Selenoamino acid metabolism in an organism or community that the file does not name
Subsystem of SRR9205995.asm1 (Gibbons-Lab/2021_microbiome_course_data), a genome-scale metabolic model of an organism or community that the file does not name. It holds 6 reactions and 5 genes.
The model file names no subsystems; reactions are grouped by the subsystem or pathway that their identifiers have in BiGG, VMH, KEGG or MetaCyc, so a group may be only a fragment of its pathway.

1. Se-Adenosylselenohomocysteine hydrolase, EC 3.3.1.1
   H2O + Se-Adenosylselenohomocysteine => Adenosine + Selenohomocysteine  (cytosol)
   Genes: k141_20_31

2. Se-Adenosylselenohomocysteine hydrolase, EC 3.3.1.1
   H2O + Se-Adenosylselenohomocysteine <=> Adenosine + Selenohomocysteine  (cytosol)
   Genes: k141_20_31

3. Selenate adenylyltransferase, EC 2.7.7.4
   ATP + H+ + Selenate => Adenylylselenate + Diphosphate  (cytosol)
   Genes: k141_30_77 and k141_30_78

4. Adenylyl-selenate kinase, EC 2.7.1.25
   Adenylylselenate + ATP => 3'-Phosphoadenylylselenate + ADP + H+  (cytosol)
   Genes: k141_30_77 and k141_30_78

5. O3-Acetyl-L-serine acetate-lyase (adding hydrogen sulfide), cytosol, EC 2.5.1.47
   O-Acetyl-L-serine + Selenide => Acetate + Selenocysteine  (cytosol)
   Genes: k141_50_225

6. Selenocysteine lyase (nadph)
   NADPH + Selenocysteine => L-Alanine + NADP+ + Selenide  (cytosol)
   Genes: k141_31_15